Ubiquinone and other terpenoid-quinone biosynthesis in an organism or community that the file does not name
Subsystem of Lachnoclostridium_1 (cgj-tang/MAMBO_MCMC_run), a genome-scale metabolic model of an organism or community that the file does not name. It holds 8 reactions and 2 genes.
The model file names no subsystems; reactions are grouped by the subsystem or pathway that their identifiers have in BiGG, VMH, KEGG or MetaCyc, so a group may be only a fragment of its pathway.

reaction | equation | compartment | EC | gene rule | PMID
rxn00527_c0: L-Tyrosine:2-oxoglutarate aminotransferase | 2-Oxoglutarate + L-Tyrosine <-> L-Glutamate + p-hydroxyphenylpyruvate | cytosol_0 | 2.6.1.1, 2.6.1.5, 2.6.1.57 | (kb|g.1050.peg.2825) or ((kb|g.1050.peg.2930) and unknown gene) | -
rxn00966_c0: chorismate pyruvate-lyase (4-hydroxybenzoate-forming) | Chorismate -> Pyruvate + 4-Hydroxybenzoate | cytosol_0 | 4.1.3.40 | unknown gene | -
rxn03893_c0: Hydroxybenzoate octaprenyltransferase | 4-Hydroxybenzoate + Farnesylfarnesylgeraniol -> PPi + 3-Octaprenyl-4-hydroxybenzoate | cytosol_0 | 2.5.1.-, 2.5.1.39 | unknown gene | -
rxn03393_c0: Octaprenyl-hydroxybenzoate decarboxylase | H+ + 3-Octaprenyl-4-hydroxybenzoate -> CO2 + 2-Octaprenylphenol | cytosol_0 | 4.1.1.- | unknown gene | -
rxn03397_c0 | S-Adenosyl-L-methionine + 2-Octaprenyl-6-methoxy-1,4-benzoquinone -> S-Adenosyl-homocysteine + H+ + 2-Octaprenyl-3-methyl-6-methoxy-1,4-benzoquinone | cytosol_0 | 2.1.1.201 | unknown gene | -
rxn04139_c0: 2-Octaprenyl-3-methyl-6-methoxy-1,4-benzoquinone ,NADPH2:oxygen | NADPH + O2 + 2-Octaprenyl-3-methyl-6-methoxy-1,4-benzoquinone -> H2O + NADP + 2-Octaprenyl-3-methyl-5-hydroxy-6-methoxy-1,4-benzoquinone | cytosol_0 | 1.14.13.- | unknown gene | -
rxn11946_c0: 3-demethylubiquinone-9 3-o-methyltransferase | S-Adenosyl-L-methionine + 2-Octaprenyl-3-methyl-5-hydroxy-6-methoxy-1,4-benzoquinone -> S-Adenosyl-homocysteine + Ubiquinone-8 | cytosol_0 | 2.1.1.64 | unknown gene | -
rxn03395_c0: 2-octaprenyl-6-hydroxyphenol methylase | S-Adenosyl-L-methionine + 2-Octaprenyl-6-hydroxyphenol -> S-Adenosyl-homocysteine + H+ + 2-Octaprenyl-6-methoxyphenol | cytosol_0 | 2.1.1.222 | unknown gene | -